# 2-Oxocarboxylic acid metabolism - Agrilutibacter terrestris
KEGG pathway lsx01210
Organism: Agrilutibacter terrestris (Prokaryotes > Bacteria > other Gammaproteobacteria > Agrilutibacter)
Derived from the reference map by orthology, which does not show that the pathway is active here.
Class: Pathway map

2-Oxocarboxylic acids, also called 2-oxo acids and alpha-keto acids, are the most elementary set of metabolites that includes pyruvate (2-oxopropanoate), 2-oxobutanoate, oxaloacetate (2-oxosuccinate) and 2-oxoglutarate. This diagram illustrates the architecture of chain extension and modification reaction modules for 2-oxocarboxylic acids. The chain extension module RM001 is a tricarboxylic pathway where acetyl-CoA derived carbon is used to extend the chain length by one. The chain modification modules RM002 (including RM032) and RM033, together with a reductive amination step (RC00006 or RC00036), generate basic and branched-chain amino acids, respectively. The modification module RM030 is used in the biosynthesis of glucosinolates, a class of plant secondary metabolites, for conversion to oxime followed by addition of thio-glucose moiety. Furthermore, the chain extension from 2-oxoadipate to 2-oxosuberate is followed by coenzyme B biosynthesis in methonogenic archaea.

Valine/isoleucine biosynthesis, pyruvate => valine / 2-oxobutanoate => isoleucine (module M00019, complete in this genome)
(1) Pyruvate => (S)-2-Acetolactate. (S)-2-Acetolactate + CO2 <=> 2 Pyruvate (R00226, EC 2.2.1.6). Catalysed by acetolactate synthase I/II/III large subunit: H8B22_04830; acetolactate synthase II small subunit: H8B22_04835.
(2) (S)-2-Acetolactate <=> 3-Hydroxy-3-methyl-2-oxobutanoic acid (R05071, EC 1.1.1.86). Catalysed by ketol-acid reductoisomerase: ilvC (H8B22_04825).
(3) 3-Hydroxy-3-methyl-2-oxobutanoic acid => (R)-2,3-Dihydroxy-3-methylbutanoate. (R)-2,3-Dihydroxy-3-methylbutanoate + NADP+ <=> 3-Hydroxy-3-methyl-2-oxobutanoic acid + NADPH + H+ (R04440, EC 1.1.1.86). Catalysed by ketol-acid reductoisomerase: ilvC.
Alternative to steps 2-3: (S)-2-Acetolactate => (R)-2,3-Dihydroxy-3-methylbutanoate. (R)-2,3-Dihydroxy-3-methylbutanoate + NADP+ <=> (S)-2-Acetolactate + NADPH + H+ (R04439, EC 1.1.1.86). Catalysed by ketol-acid reductoisomerase: ilvC.
(4) (R)-2,3-Dihydroxy-3-methylbutanoate => 3-Methyl-2-oxobutanoic acid. (R)-2,3-Dihydroxy-3-methylbutanoate <=> 3-Methyl-2-oxobutanoic acid + H2O (R04441, EC 4.2.1.9). Catalysed by dihydroxy-acid dehydratase: H8B22_04820.
(5) 3-Methyl-2-oxobutanoic acid <=> L-Valine. L-Valine + 2-Oxoglutarate <=> 3-Methyl-2-oxobutanoic acid + L-Glutamate (R01214, EC 2.6.1.42). Catalysed by branched-chain amino acid aminotransferase: H8B22_04840, H8B22_09865.
(6) New starting compound: 2-Oxobutanoate => (S)-2-Aceto-2-hydroxybutanoate. Pyruvate + 2-Oxobutanoate <=> (S)-2-Aceto-2-hydroxybutanoate + CO2 (R08648, EC 2.2.1.6). Catalysed by acetolactate synthase I/II/III large subunit: H8B22_04830; acetolactate synthase II small subunit: H8B22_04835.
(7) (S)-2-Aceto-2-hydroxybutanoate <=> (R)-3-Hydroxy-3-methyl-2-oxopentanoate (R05069, EC 1.1.1.86). Catalysed by ketol-acid reductoisomerase: ilvC.
(8) (R)-3-Hydroxy-3-methyl-2-oxopentanoate => (R)-2,3-Dihydroxy-3-methylpentanoate. (R)-2,3-Dihydroxy-3-methylpentanoate + NADP+ <=> (R)-3-Hydroxy-3-methyl-2-oxopentanoate + NADPH + H+ (R05068, EC 1.1.1.86). Catalysed by ketol-acid reductoisomerase: ilvC.
(9) (R)-2,3-Dihydroxy-3-methylpentanoate => (S)-3-Methyl-2-oxopentanoic acid. (R)-2,3-Dihydroxy-3-methylpentanoate <=> (S)-3-Methyl-2-oxopentanoic acid + H2O (R05070, EC 4.2.1.9). Catalysed by dihydroxy-acid dehydratase: H8B22_04820.
(10) (S)-3-Methyl-2-oxopentanoic acid <=> L-Isoleucine. L-Isoleucine + 2-Oxoglutarate <=> (S)-3-Methyl-2-oxopentanoic acid + L-Glutamate (R02199, EC 2.6.1.42). Catalysed by branched-chain amino acid aminotransferase: H8B22_04840, H8B22_09865.

Citrate cycle, first carbon oxidation, oxaloacetate => 2-oxoglutarate (module M00010, complete in this genome)
(1) Oxaloacetate + Acetyl-CoA => Citrate. Citrate + CoA <=> Acetyl-CoA + H2O + Oxaloacetate (R00351, EC 2.3.3.1, 2.3.3.5). Catalysed by citrate synthase: H8B22_09610; 2-methylcitrate synthase: prpC (H8B22_10600).
(2) Citrate => Isocitrate. Citrate <=> cis-Aconitate + H2O (R01325, EC 4.2.1.3). Catalysed by aconitate hydratase: acnA (H8B22_00245); aconitate hydratase 2 / 2-methylisocitrate dehydratase: acnB (H8B22_00230). Then: Isocitrate <=> cis-Aconitate + H2O (R01900, EC 4.2.1.3). Catalysed by aconitate hydratase: acnA; aconitate hydratase 2 / 2-methylisocitrate dehydratase: acnB. Alternatively: Citrate <=> Isocitrate (R01324, EC 4.2.1.3). Catalysed by aconitate hydratase: acnA; aconitate hydratase 2 / 2-methylisocitrate dehydratase: acnB.
(3) Isocitrate => 2-Oxoglutarate. Isocitrate + NADP+ <=> Oxalosuccinate + NADPH + H+ (R01899, EC 1.1.1.42). Catalysed by isocitrate dehydrogenase: H8B22_07060. Then: Oxalosuccinate <=> 2-Oxoglutarate + CO2 (R00268, EC 1.1.1.42). Catalysed by isocitrate dehydrogenase: H8B22_07060. Alternatively: Isocitrate + NADP+ <=> 2-Oxoglutarate + CO2 + NADPH + H+ (R00267, EC 1.1.1.42). Catalysed by isocitrate dehydrogenase: H8B22_07060. Alternatively: Isocitrate + NAD+ <=> 2-Oxoglutarate + CO2 + NADH + H+ (R00709, EC 1.1.1.41). Catalysed by isocitrate dehydrogenase (NAD+): H8B22_02120.

Ornithine biosynthesis, glutamate => ornithine (module M00028, complete in this genome)
(1) L-Glutamate => N-Acetyl-L-glutamate. Acetyl-CoA + L-Glutamate <=> CoA + N-Acetyl-L-glutamate (R00259, EC 2.3.1.1). Catalysed by amino-acid N-acetyltransferase: H8B22_13985; bifunctional N-acetylglutamate synthase/kinase: H8B22_13460.
(2) N-Acetyl-L-glutamate => N-Acetyl-L-glutamate 5-phosphate. ATP + N-Acetyl-L-glutamate <=> ADP + N-Acetyl-L-glutamate 5-phosphate (R02649, EC 2.7.2.8). Catalysed by bifunctional N-acetylglutamate synthase/kinase: H8B22_13460.
(3) N-Acetyl-L-glutamate 5-phosphate => N-Acetyl-L-glutamate 5-semialdehyde. N-Acetyl-L-glutamate 5-semialdehyde + Orthophosphate + NADP+ <=> N-Acetyl-L-glutamate 5-phosphate + NADPH + H+ (R03443, EC 1.2.1.38). Catalysed by N-acetyl-gamma-glutamyl-phosphate reductase: H8B22_13470.
(4) N-Acetyl-L-glutamate 5-semialdehyde => N-Acetylornithine. N-Acetylornithine + 2-Oxoglutarate <=> N-Acetyl-L-glutamate 5-semialdehyde + L-Glutamate (R02283, EC 2.6.1.11). Catalysed by acetylornithine/N-succinyldiaminopimelate aminotransferase: H8B22_04710.
(5) N-Acetylornithine => L-Ornithine. N-Acetylornithine + H2O <=> Acetate + L-Ornithine (R00669, EC 3.5.1.16). Catalysed by acetylornithine deacetylase: H8B22_13455.

Leucine biosynthesis, 2-oxoisovalerate => 2-oxoisocaproate (module M00432, complete in this genome)
(1) 3-Methyl-2-oxobutanoic acid + Acetyl-CoA => alpha-Isopropylmalate. alpha-Isopropylmalate + CoA <=> Acetyl-CoA + 3-Methyl-2-oxobutanoic acid + H2O (R01213, EC 2.3.3.13). Catalysed by 2-isopropylmalate synthase: H8B22_04850.
(2) alpha-Isopropylmalate => (2R,3S)-3-Isopropylmalate. alpha-Isopropylmalate <=> 2-Isopropylmaleate + H2O (R03968, EC 4.2.1.33). Catalysed by 3-isopropylmalate/(R)-2-methylmalate dehydratase large subunit: leuC (H8B22_04855); 3-isopropylmalate/(R)-2-methylmalate dehydratase small subunit: leuD (H8B22_04860). Then: (2R,3S)-3-Isopropylmalate <=> 2-Isopropylmaleate + H2O (R04001, EC 4.2.1.33). Catalysed by 3-isopropylmalate/(R)-2-methylmalate dehydratase large subunit: leuC; 3-isopropylmalate/(R)-2-methylmalate dehydratase small subunit: leuD.
(3) (2R,3S)-3-Isopropylmalate => 4-Methyl-2-oxopentanoate. (2R,3S)-3-Isopropylmalate + NAD+ <=> (2S)-2-Isopropyl-3-oxosuccinate + NADH + H+ (R04426, EC 1.1.1.85). Catalysed by 3-isopropylmalate dehydrogenase: leuB (H8B22_04865). Then: 4-Methyl-2-oxopentanoate + CO2 <=> (2S)-2-Isopropyl-3-oxosuccinate (R01652). Non-enzymatic.

Isoleucine biosynthesis, pyruvate => 2-oxobutanoate (module M00535, partly present)
(1) Pyruvate => (R)-2-Methylmalate. Reaction R07399. No gene is listed for this step.
(2) (R)-2-Methylmalate => 2-Methylmaleate. (R)-2-Methylmalate <=> 2-Methylmaleate + H2O (R03896, EC 4.2.1.35). Catalysed by 3-isopropylmalate/(R)-2-methylmalate dehydratase large subunit: leuC; 3-isopropylmalate/(R)-2-methylmalate dehydratase small subunit: leuD.
(3) 2-Methylmaleate => D-erythro-3-Methylmalate. 2-Methylmaleate + H2O <=> D-erythro-3-Methylmalate (R03898, EC 4.2.1.35). Catalysed by 3-isopropylmalate/(R)-2-methylmalate dehydratase large subunit: leuC; 3-isopropylmalate/(R)-2-methylmalate dehydratase small subunit: leuD.
(4) D-erythro-3-Methylmalate => 2-Oxobutanoate. 2-Oxobutanoate + CO2 + NADH + H+ <=> D-erythro-3-Methylmalate + NAD+ (R00994, EC 1.1.1.85). Catalysed by 3-isopropylmalate dehydrogenase: leuB.

Further reactions
4-Phospho-L-aspartate => L-Aspartate 4-semialdehyde. L-Aspartate 4-semialdehyde + Orthophosphate + NADP+ <=> 4-Phospho-L-aspartate + NADPH + H+ (R02291, EC 1.2.1.11). Catalysed by aspartate-semialdehyde dehydrogenase: H8B22_12965.
2-Oxoglutarate <=> L-Glutamate. L-Alanine + 2-Oxoglutarate <=> Pyruvate + L-Glutamate (R00258, EC 2.6.1.2). Catalysed by alanine-synthesizing transaminase: H8B22_05935.
Links 2-Oxoglutarate + L-Phenylalanine and L-Glutamate + Phenylpyruvate. L-Phenylalanine + 2-Oxoglutarate <=> Phenylpyruvate + L-Glutamate (R00694, EC 2.6.1.1). Catalysed by aspartate aminotransferase: H8B22_10585.
Links 2-Oxoglutarate + L-Tyrosine and L-Glutamate + 3-(4-Hydroxyphenyl)pyruvate. L-Tyrosine + 2-Oxoglutarate <=> 3-(4-Hydroxyphenyl)pyruvate + L-Glutamate (R00734, EC 2.6.1.1). Catalysed by aspartate aminotransferase: H8B22_10585.
2-Oxoglutarate => Succinyl-CoA. 2-Oxoglutarate + CoA + NAD+ <=> Succinyl-CoA + CO2 + NADH + H+ (R08549, EC 1.2.1.105). Catalysed by 2-oxoglutarate dehydrogenase E1 component: H8B22_00860; dihydrolipoyl dehydrogenase: lpdA (H8B22_00870), lpdA (H8B22_05440); 2-oxoglutarate dehydrogenase E2 component (dihydrolipoamide succinyltransferase): sucB (H8B22_00865).
2-Oxoadipate => Glutaryl-CoA. 2-Oxoadipate + CoA + NAD+ <=> Glutaryl-CoA + CO2 + NADH + H+ (R01933, EC 1.2.1.-). Catalysed by dihydrolipoyl dehydrogenase: lpdA; 2-oxoglutarate dehydrogenase E2 component (dihydrolipoamide succinyltransferase): sucB.
Pyruvate => Acetyl-CoA. Pyruvate + CoA + NAD+ <=> Acetyl-CoA + CO2 + NADH + H+ (R00209, EC 1.2.1.104). Catalysed by pyruvate dehydrogenase E1 component: aceE (H8B22_05855); dihydrolipoyl dehydrogenase: lpdA; pyruvate dehydrogenase E2 component (dihydrolipoyllysine-residue acetyltransferase): H8B22_05450.
3-Methyl-2-oxobutanoic acid => 2-Methylpropanoyl-CoA. 3-Methyl-2-oxobutanoic acid + CoA + NAD+ <=> 2-Methylpropanoyl-CoA + CO2 + NADH + H+ (R01210, EC 1.2.1.25). Catalysed by 2-oxoisovalerate dehydrogenase E1 component subunit alpha: pdhA (H8B22_04445); 2-oxoisovalerate dehydrogenase E1 component subunit beta: H8B22_04450; dihydrolipoyl dehydrogenase: lpdA; 2-oxoisovalerate dehydrogenase E2 component (dihydrolipoyl transacylase): H8B22_04455; 2-oxoisovalerate dehydrogenase E1 component: H8B22_01445.
2-Oxobutanoate <=> (S)-2-Aminobutanoate. (S)-2-Aminobutanoate + 2-Oxoglutarate <=> 2-Oxobutanoate + L-Glutamate (R10991, EC 2.6.1.42). Catalysed by branched-chain amino acid aminotransferase: H8B22_04840, H8B22_09865.
(S)-3-Methyl-2-oxopentanoic acid => (S)-2-Methylbutanoyl-CoA. (S)-3-Methyl-2-oxopentanoic acid + CoA + NAD+ <=> (S)-2-Methylbutanoyl-CoA + CO2 + NADH + H+ (R03171, EC 1.2.1.25). Catalysed by 2-oxoisovalerate dehydrogenase E1 component subunit alpha: pdhA; 2-oxoisovalerate dehydrogenase E1 component subunit beta: H8B22_04450; dihydrolipoyl dehydrogenase: lpdA; 2-oxoisovalerate dehydrogenase E2 component (dihydrolipoyl transacylase): H8B22_04455; 2-oxoisovalerate dehydrogenase E1 component: H8B22_01445.
Oxaloacetate <=> L-Aspartate. L-Aspartate + 2-Oxoglutarate <=> Oxaloacetate + L-Glutamate (R00355, EC 2.6.1.1). Catalysed by aspartate aminotransferase: H8B22_10585.
alpha-Isopropylmalate => (2R,3S)-3-Isopropylmalate. (2R,3S)-3-Isopropylmalate <=> alpha-Isopropylmalate (R10170, EC 4.2.1.33). Catalysed by 3-isopropylmalate/(R)-2-methylmalate dehydratase large subunit: leuC; 3-isopropylmalate/(R)-2-methylmalate dehydratase small subunit: leuD.
(2R,3S)-3-Isopropylmalate => 4-Methyl-2-oxopentanoate. (2R,3S)-3-Isopropylmalate + NAD+ <=> 4-Methyl-2-oxopentanoate + CO2 + NADH + H+ (R10052, EC 1.1.1.85). Catalysed by 3-isopropylmalate dehydrogenase: leuB.
4-Methyl-2-oxopentanoate <=> L-Leucine. L-Leucine + 2-Oxoglutarate <=> 4-Methyl-2-oxopentanoate + L-Glutamate (R01090, EC 2.6.1.42). Catalysed by branched-chain amino acid aminotransferase: H8B22_04840, H8B22_09865.
4-Methyl-2-oxopentanoate => 3-Methylbutanoyl-CoA. 4-Methyl-2-oxopentanoate + CoA + NAD+ <=> 3-Methylbutanoyl-CoA + CO2 + NADH + H+ (R01651, EC 1.2.1.25). Catalysed by 2-oxoisovalerate dehydrogenase E1 component subunit alpha: pdhA; 2-oxoisovalerate dehydrogenase E1 component subunit beta: H8B22_04450; dihydrolipoyl dehydrogenase: lpdA; 2-oxoisovalerate dehydrogenase E2 component (dihydrolipoyl transacylase): H8B22_04455; 2-oxoisovalerate dehydrogenase E1 component: H8B22_01445.
2-(2'-Methylthio)ethylmalic acid <=> 3-(2'-Methylthio)ethylmalic acid (R08620, EC 4.2.1.170). Catalysed by 3-isopropylmalate/(R)-2-methylmalate dehydratase large subunit: leuC.
Links 2-Oxo-5-methylthiopentanoic acid and Homomethionine. 2-Oxo-5-methylthiopentanoic acid + L-Amino acid <=> Homomethionine + 2-Oxo acid (R08622, EC 2.6.1.-). Catalysed by branched-chain amino acid aminotransferase: H8B22_04840, H8B22_09865.
2-(3'-Methylthio)propylmalic acid <=> 3-(3'-Methylthio)propylmalic acid (R08624, EC 4.2.1.170). Catalysed by 3-isopropylmalate/(R)-2-methylmalate dehydratase large subunit: leuC.
Links 2-Oxo-6-methylthiohexanoic acid and Dihomomethionine. 2-Oxo-6-methylthiohexanoic acid + L-Amino acid <=> Dihomomethionine + 2-Oxo acid (R08626, EC 2.6.1.-). Catalysed by branched-chain amino acid aminotransferase: H8B22_04840, H8B22_09865.
2-(4'-Methylthio)butylmalic acid <=> 3-(4'-Methylthio)butylmalic acid (R08628, EC 4.2.1.170). Catalysed by 3-isopropylmalate/(R)-2-methylmalate dehydratase large subunit: leuC.
2-(5'-Methylthio)pentylmalic acid <=> 3-(5'-Methylthio)pentylmalic acid (R08634, EC 4.2.1.170). Catalysed by 3-isopropylmalate/(R)-2-methylmalate dehydratase large subunit: leuC.
2-(6'-Methylthio)hexylmalic acid <=> 3-(6'-Methylthio)hexylmalic acid (R08641, EC 4.2.1.170). Catalysed by 3-isopropylmalate/(R)-2-methylmalate dehydratase large subunit: leuC.
2-(7'-Methylthio)heptylmalic acid <=> 3-(7'-Methylthio)heptylmalic acid (R08645, EC 4.2.1.170). Catalysed by 3-isopropylmalate/(R)-2-methylmalate dehydratase large subunit: leuC.

Modules complete in this genome
Valine/isoleucine biosynthesis, pyruvate => valine / 2-oxobutanoate => isoleucine (M00019)
Ornithine biosynthesis, glutamate => ornithine (M00028)
Citrate cycle, first carbon oxidation, oxaloacetate => 2-oxoglutarate (M00010)
Citrate cycle, second carbon oxidation, 2-oxoglutarate => oxaloacetate (M00011)
Leucine biosynthesis, 2-oxoisovalerate => 2-oxoisocaproate (M00432)
Pyruvate oxidation, pyruvate => acetyl-CoA (M00307)

Related pathways
Citrate cycle (TCA cycle); Arginine biosynthesis; Alanine, aspartate and glutamate metabolism; Glycine, serine and threonine metabolism; Cysteine and methionine metabolism; Valine, leucine and isoleucine biosynthesis; Lysine biosynthesis; Lysine degradation; Pyruvate metabolism; Propanoate metabolism; Methane metabolism
